Ubiquinone and other terpenoid-quinone biosynthesis in Acinetobacter sp SH024
Subsystem of AGORA2 Acinetobacter sp SH024, a genome-scale metabolic model of Acinetobacter sp SH024, version 2.01. It holds 18 reactions and 7 genes.

reaction | equation | compartment | EC | gene rule | PMID
oxidoreductase | 2-Octaprenyl-3-methyl-6-methoxy-1,4-benzoquinone + Nicotinamide adenine dinucleotide phosphate - reduced + O2 → Water + Nicotinamide adenine dinucleotide phosphate + 2-Octaprenyl-3-methyl-5-hydroxy-6-methoxy-1,4-benzoquinone | cytosol | 1.14.13.- | HMPREF0013_RS10780 | -
3-demethylubiquinone-9 3-o-methyltransferase | S-Adenosyl-L-methionine + 2-Octaprenyl-3-methyl-5-hydroxy-6-methoxy-1,4-benzoquinone ⇌ S-Adenosyl-L-homocysteine + Ubiquinone-8 | cytosol | 2.1.1.64 | HMPREF0013_RS23015 | -
S-adenosylmethione:2-demthylmenaquinone methyltransferase (menaquinone 7), reversed | S-Adenosyl-L-homocysteine + proton + Menaquinone 7 → 2-Demethylmenaquinone 7 + S-Adenosyl-L-methionine | cytosol | 2.1.1.163 | - | -
1,4-dihydroxy-2-naphthoate polyprenyltransferase | 2-Demethylmenaquinone 7 + Carbon dioxide + Nicotinamide adenine dinucleotide - reduced + Diphosphate → 1,4-Dihydroxy-2-naphthoate + all-trans-Heptaprenyl diphosphate + Nicotinamide adenine dinucleotide | cytosol | 2.5.1.74 | - | -
1,4-dihydroxy-2-naphthoate octaprenyltransferase | 1,4-Dihydroxy-2-naphthoate + proton + all-trans-Octaprenyl diphosphate → 2-Demethylmenaquinol 8 + Carbon dioxide + Diphosphate | cytosol | 2.5.1.74 | - | -
S-adenosylmethione:2-demthylmenaquinole methyltransferase (menaquinone 8) | 2-Demethylmenaquinol 8 + S-Adenosyl-L-methionine → S-Adenosyl-L-homocysteine + proton + Menaquinol 8 | cytosol | 2.1.1.163 | - | -
3-Dimethylubiquinonol 3-methyltransferase | 2-Octaprenyl-3-methyl-5-hydroxy-6-methoxy-1,4-benzoquinol + S-Adenosyl-L-methionine → S-Adenosyl-L-homocysteine + proton + Ubiquinol-8 | cytosol | 2.1.1.64 | - | -
2-octaprenyl-6-hydroxyphenol methylase | 2-Octaprenyl-6-hydroxyphenol + S-Adenosyl-L-methionine → 2-Octaprenyl-6-methoxyphenol + S-Adenosyl-L-homocysteine + proton | cytosol | 2.1.1.222, 2.1.1.64 | HMPREF0013_RS23015 | -
2-octaprenyl-6-methoxyphenol hydroxylase | 2-Octaprenyl-6-methoxyphenol + O2 → 2-Octaprenyl-6-methoxy-1,4-benzoquinone + Water | cytosol | 1.14.13.- | HMPREF0013_RS10785 | -
2-octaprenyl-6-methoxyphenol hydroxylase (anaerobic) | 2-Octaprenyl-6-methoxyphenol + 2 ATP + 3 Water + Nicotinamide adenine dinucleotide → 2-Octaprenyl-6-methoxy-1,4-benzoquinol + 2 ADP + 3 proton + Nicotinamide adenine dinucleotide - reduced + 2 hydrogenphosphate | cytosol | 1.14.13.- | - | -
2-Octaprenyl-6-methoxy-benzoquinol methylase | 2-Octaprenyl-6-methoxy-1,4-benzoquinol + S-Adenosyl-L-methionine → 2-Octaprenyl-3-methyl-6-methoxy- 1,4-benzoquinol + S-Adenosyl-L-homocysteine + proton | cytosol | 2.1.1.201 | - | -
2-Octaprenyl-3-methyl-6-methoxy-1,4-benzoquinol hydroxylase (anaerobic) | 2-Octaprenyl-3-methyl-6-methoxy- 1,4-benzoquinol + 2 ATP + 3 Water + Nicotinamide adenine dinucleotide → 2-Octaprenyl-3-methyl-5-hydroxy-6-methoxy-1,4-benzoquinol + 2 ADP + 3 proton + Nicotinamide adenine dinucleotide - reduced + 2 hydrogenphosphate | cytosol | 1.14.13.- | - | -
Chorismate pyruvate lyase | chorismate → 4-hydroxybenzoate + Pyruvate | cytosol | 4.1.3.40 | HMPREF0013_RS15000 | -
Hydroxybenzoate octaprenyltransferase | 4-hydroxybenzoate + all-trans-Octaprenyl diphosphate → 3-Octaprenyl-4-hydroxybenzoate + Diphosphate | cytosol | 2.5.1.39 | HMPREF0013_RS14995 | -
Octaprenyl-hydroxybenzoate decarboxylase | 3-Octaprenyl-4-hydroxybenzoate + proton → 2-Octaprenylphenol + Carbon dioxide | cytosol | 4.1.1.- | - | -
R04987 | 2-Octaprenylphenol + proton + Nicotinamide adenine dinucleotide phosphate - reduced + O2 → 2-Octaprenyl-6-hydroxyphenol + Water + Nicotinamide adenine dinucleotide phosphate | cytosol | 1.14.13.- | HMPREF0013_RS17360 | -
2-Octaprenylphenol hydroxylase (anaerobic) | 2-Octaprenylphenol + 2 ATP + 3 Water + Nicotinamide adenine dinucleotide → 2-Octaprenyl-6-hydroxyphenol + 2 ADP + 3 proton + Nicotinamide adenine dinucleotide - reduced + 2 hydrogenphosphate | cytosol | - | - | -
isochorismate synthase | chorismate ⇌ Isochorismate | cytosol | 5.4.99.6 | HMPREF0013_RS15110 | -

Genes: HMPREF0013_RS10780, HMPREF0013_RS10785, HMPREF0013_RS15000, HMPREF0013_RS23015, HMPREF0013_RS14995, HMPREF0013_RS15110, HMPREF0013_RS17360